871665.38 (emmamglass/ProbioticsAndWomensHealth): Fatty acid biosynthesis
Organism: Blautia faecis
35 reactions and 14 genes.
The model file names no subsystems; reactions are grouped by the subsystem or pathway that their identifiers have in BiGG, VMH, KEGG or MetaCyc, so a group may be only a fragment of its pathway.
The model names genes by KEGG entries, such as bgm:CAL15_20670. These are probably homologs, not this organism's own genes.

1. Acyl-Coenzyme A Ligase, EC 6.2.1.3
   Palmitate + ATP + CoA => Palmitoyl-CoA + PPi + AMP + H+  (cytosol)
   Genes: bgm:CAL15_20670 or pxv:FXF36_08455

2. (3R)-3-Hydroxypalmitoyl-[acyl-carrier-protein]:NADP+ oxidoreductase, EC 1.1.1.100, 2.3.1.85, 2.3.1.86
   R-3-hydroxypalmitoyl-acyl-carrierprotein- + NADP + 2 H+ <=> 3-oxohexadecanoyl-acp + NADPH  (cytosol)
   Genes: rum:CK1_08630 or rum:CK1_15600 or rum:CK1_13050

3. 3-oxoacyl-[acyl-carrier-protein] synthase, EC 2.3.1.179, 2.3.1.180, 2.3.1.41
   Myristoyl-ACP + Malonyl-acyl-carrierprotein- <=> CO2 + 3-oxohexadecanoyl-acp + ACP  (cytosol)
   Genes: rum:CK1_15610

4. FabD, EC 2.3.1.39, 2.3.1.85, 2.3.1.86
   Malonyl-CoA + H+ + ACP <=> Malonyl-acyl-carrierprotein- + CoA  (cytosol)
   Genes: blab:EYS05_04210

5. 3-oxo-hexanoyl-[acyl-carrier protein] synthase, EC 2.3.1.179, 2.3.1.180, 2.3.1.41
   Butyryl-ACP + Malonyl-acyl-carrierprotein- <=> CO2 + 3-Oxohexanoyl-[acp] + ACP  (cytosol)
   Genes: rum:CK1_15610

6. 3-Hydroxyhexanoyl-[Acyl-Carrier Protein] Reductase, EC 1.1.1.100, 2.3.1.85, 2.3.1.86
   D-3-Hydroxyhexanoyl-[acp] + NADP <=> 3-Oxohexanoyl-[acp] + NADPH  (cytosol)
   Genes: rum:CK1_08630 or rum:CK1_15600 or rum:CK1_13050

7. Fatty-Acyl-Acp Hydrolase (N-C8:0), EC 3.1.2.-, 3.1.2.14
   Octanoyl-ACP + H2O <=> octanoate + H+ + ACP  (cytosol)
   Genes: rum:CK1_30460

8. Fatty-Acyl-Acp Hydrolase (N-C10:0), EC 3.1.2.-, 3.1.2.14
   Decanoyl-ACP + H2O <=> Decanoate + H+ + ACP  (cytosol)
   Genes: rum:CK1_30460

9. 3.1.2.21-RXN, EC 3.1.2.14
   Dodecanoyl-ACP + H2O <=> ddca + H+ + ACP  (cytosol)
   Genes: rum:CK1_30460

10. 3-oxo-decanoyl-[acyl-carrier protein] synthase, EC 2.3.1.179, 2.3.1.180, 2.3.1.41
   Octanoyl-ACP + Malonyl-acyl-carrierprotein- <=> CO2 + 3-oxodecanoyl-acp + ACP  (cytosol)
   Genes: rum:CK1_15610

11. (3R)-3-Hydroxydecanoyl-[acyl-carrier-protein]:NADP+ oxidoreductase, EC 1.1.1.100, 2.3.1.85, 2.3.1.86
   (R)-3-Hydroxydecanoyl-[acyl-carrier protein] + NADP <=> 3-oxodecanoyl-acp + NADPH + H+  (cytosol)
   Genes: rum:CK1_08630 or rum:CK1_15600 or rum:CK1_13050

12. Beta-Ketoacyl-Acp Synthetase, EC 2.3.1.179, 2.3.1.180, 2.3.1.41
   Dodecanoyl-ACP + Malonyl-acyl-carrierprotein- <=> CO2 + 3-oxotetradecanoyl-acp + ACP  (cytosol)
   Genes: rum:CK1_15610

13. 3-Oxo-Meristoyl-[Acyl-Carrier Protein] Reductase, EC 1.1.1.100, 2.3.1.85, 2.3.1.86
   HMA + NADP <=> 3-oxotetradecanoyl-acp + NADPH  (cytosol)
   Genes: rum:CK1_08630 or rum:CK1_15600 or rum:CK1_13050

14. 3-oxo-octanoyl-[acyl-carrier protein] synthase, EC 2.3.1.179, 2.3.1.180, 2.3.1.41
   H+ + Hexanoyl-ACP + Malonyl-acyl-carrierprotein- <=> CO2 + 3-oxooctanoyl-acp + ACP  (cytosol)
   Genes: rum:CK1_15610

15. (3R)-3-Hydroxyoctanoyl-[acyl-carrier-protein]:NADP+ oxidoreductase, EC 1.1.1.100, 2.3.1.85, 2.3.1.86
   (R)-3-Hydroxyoctanoyl-[acyl-carrier protein] + NADP <=> 3-oxooctanoyl-acp + NADPH + H+  (cytosol)
   Genes: rum:CK1_08630 or rum:CK1_15600 or rum:CK1_13050

16. Acetoacetyl-[Acyl-Carrier Protein] Synthase, EC 2.3.1.179, 2.3.1.180, 2.3.1.41
   Acetyl-ACP + Malonyl-acyl-carrierprotein- <=> CO2 + Acetoacetyl-ACP + ACP  (cytosol)
   Genes: rum:CK1_15610

17. (3R)-3-Hydroxybutanoyl-[acyl-carrier protein]:NADP+ oxidoreductase, EC 1.1.1.100, 2.3.1.85, 2.3.1.86
   (R)-3-Hydroxybutanoyl-[acyl-carrier protein] + NADP <=> Acetoacetyl-ACP + NADPH  (cytosol)
   Genes: rum:CK1_08630 or rum:CK1_15600 or rum:CK1_13050

18. 3-oxo-dodecanoyl-[acyl-carrier protein] synthase, EC 2.3.1.179, 2.3.1.180, 2.3.1.41
   Decanoyl-ACP + Malonyl-acyl-carrierprotein- <=> CO2 + 3-oxododecanoyl-acp + ACP  (cytosol)
   Genes: rum:CK1_15610

19. 3-Oxo-Dodecanoyl-[Acyl-Carrier Protein] Reductase, EC 1.1.1.100, 2.3.1.85, 2.3.1.86
   D-3-Hydroxydodecanoyl-[acp] + NADP <=> 3-oxododecanoyl-acp + NADPH  (cytosol)
   Genes: rum:CK1_08630 or rum:CK1_15600 or rum:CK1_13050

20. 3-Oxoacyl-[Acyl-Carrier-Protein] Synthase Homolog, EC 2.3.1.-, 2.3.1.179, 2.3.1.41
   H+ + hexadecanoyl-acp + Malonyl-acyl-carrierprotein- <=> 3-Oxostearoyl-[acp] + CO2 + ACP  (cytosol)
   Genes: rum:CK1_15610

21. ACCOACr, EC 6.4.1.2
   ATP + Acetyl-CoA + H2CO3 => ADP + Phosphate + H+ + Malonyl-CoA  (cytosol)
   Genes: rum:CK1_15650 or ase:ACPL_7566 or blab:EYS05_04195 or lfr:LC40_0226

22. Fatty-Acid Synthase, EC 2.3.1.85, 2.3.1.86, 4.2.1.58
   (R)-3-Hydroxyoctanoyl-[acyl-carrier protein] <=> (2E)-Octenoyl-[acp] + H2O  (cytosol)
   Genes: rob:CK5_00760

23. Trans Oct-2-Enoyl-[Acp] Reductase, EC 1.3.1.9, 2.3.1.86
   NAD + Octanoyl-ACP <=> NADH + H+ + (2E)-Octenoyl-[acp]  (cytosol)
   Genes: csci:HDCHBGLK_00610

24. Fatty-Acid Synthase, EC 2.3.1.85, 2.3.1.86, 4.2.1.58
   D-3-Hydroxyhexanoyl-[acp] <=> (2E)-Hexenoyl-[acp] + H2O  (cytosol)
   Genes: rob:CK5_00760

25. Trans Hex-2-Enoyl-[Acp]-Reductase, EC 1.3.1.9, 2.3.1.86
   Hexanoyl-ACP + NAD <=> NADH + H+ + (2E)-Hexenoyl-[acp]  (cytosol)
   Genes: csci:HDCHBGLK_00610

26. Fatty-Acid Synthase, EC 2.3.1.85, 2.3.1.86, 4.2.1.58
   (R)-3-Hydroxydecanoyl-[acyl-carrier protein] <=> (2E)-Decenoyl-[acp] + H2O + H+  (cytosol)
   Genes: rob:CK5_00760

27. 2enoyl-acp reductase (c10:0), EC 1.3.1.9, 2.3.1.86
   NAD + Decanoyl-ACP <=> NADH + 2 H+ + (2E)-Decenoyl-[acp]  (cytosol)
   Genes: csci:HDCHBGLK_00610

28. Crotonoyl-[Acyl-Carrier-Protein] Hydratase, EC 4.2.1.58
   (R)-3-Hydroxybutanoyl-[acyl-carrier protein] <=> But-2-enoyl-[acyl-carrier protein] + H2O  (cytosol)
   Genes: rob:CK5_00760

29. 2enoyl-acp reductase (c4:0), EC 1.3.1.9, 2.3.1.86
   Butyryl-ACP + NAD <=> NADH + 2 H+ + But-2-enoyl-[acyl-carrier protein]  (cytosol)
   Genes: csci:HDCHBGLK_00610

30. Fatty-Acid Synthase, EC 2.3.1.85, 2.3.1.86, 4.2.1.58
   D-3-Hydroxydodecanoyl-[acp] <=> (2E)-Dodecenoyl-[acp] + H2O  (cytosol)
   Genes: rob:CK5_00760

31. Trans Dodec-2-Enoyl-[Acp] Reductase, EC 1.3.1.9, 2.3.1.86
   NAD + Dodecanoyl-ACP <=> NADH + 2 H+ + (2E)-Dodecenoyl-[acp]  (cytosol)
   Genes: csci:HDCHBGLK_00610

32. Fatty-Acid Synthase, EC 2.3.1.85, 2.3.1.86, 4.2.1.59
   HMA <=> (2E)-Tetradecenoyl-[acp] + H2O  (cytosol)
   Genes: rob:CK5_00760

33. C-acyltransferase(decarboxylating, oxoacyl- and enoyl-reducing), EC 1.3.1.9, 2.3.1.86
   NAD + Myristoyl-ACP <=> NADH + 2 H+ + (2E)-Tetradecenoyl-[acp]  (cytosol)
   Genes: csci:HDCHBGLK_00610

34. Fatty-Acid Synthase, EC 2.3.1.85, 2.3.1.86, 4.2.1.61
   2 H+ + R-3-hydroxypalmitoyl-acyl-carrierprotein- <=> (2E)-Hexadecenoyl-[acp] + H2O  (cytosol)
   Genes: rob:CK5_00760

35. 2enoyl-acp reductase (c16:0), EC 1.3.1.9, 2.3.1.86
   hexadecanoyl-acp + NAD <=> NADH + H+ + (2E)-Hexadecenoyl-[acp]  (cytosol)
   Genes: csci:HDCHBGLK_00610

Genes: bgm:CAL15_20670, pxv:FXF36_08455, rum:CK1_08630, rum:CK1_15600, rum:CK1_13050, blab:EYS05_04210, rum:CK1_15650, ase:ACPL_7566, blab:EYS05_04195, lfr:LC40_0226, rob:CK5_00760, rum:CK1_30460, csci:HDCHBGLK_00610, rum:CK1_15610